De Novo Triacylglycerol Biosynthesis TG(a-25:0/21:0/a-21:0) (SMP0146896, PW148565)

Organism: Mus musculus
Category: Metabolite Pathway / Metabolic
Propagated by homology from PW039945

Description
A triglyceride (TG, triacylglycerol, TAG, or triacylglyceride) is an ester derived from glycerol and three fatty acids. Triglycerides are the main constituents of body fat in humans and other animals, as well as vegetable fat. They are also present in the blood to enable the bidirectional transference of adipose fat and blood glucose from the liver, and are a major component of human skin oils. (Wikipedia) De novo biosynthesis of triglycerides is also known as the phosphatidic acid pathway, and it is mainly associated with the liver and adipose tissue. All membrane-localized enzymes are coloured dark green in the image. First, dihydroxyacetone phosphate (or glycerone phosphate) from glycolysis is used by the cytosolic enzyme glycerol-3-phosphate dehydrogenase [NAD(+)] to synthesize sn-glycerol 3-phosphate. Second, the mitochondrial outer membrane enzyme glycerol-3-phosphate acyltransferase esterifies an acyl-group to the sn-1 position of sn-glycerol 3-phosphate to form 1-acyl-sn-glycerol 3-phosphate (lysophosphatidic acid or LPA). The next three steps are localized to the endoplasmic reticulum membrane. The enzyme 1-acyl-sn-glycerol-3-phosphate acyltransferase converts LPA into phosphatidic acid (1,2-diacyl-sn-glycerol 3-phosphate) by esterifying an acyl-group to the sn-2 position of the glycerol backbone. Next, magnesium-dependent phosphatidate phosphatase catalyzes the conversion of phosphatidic acid into diacylglycerol. Last, the enzyme diacylglycerol O-acyltransferase synthesizes triacylglycerol from diacylglycerol and a fatty acyl-CoA.

Reactions among these elements
1. Dihydroxyacetone phosphate + NADH => Glycerol 3-phosphate + NAD; catalysed by Glycerol-3-phosphate dehydrogenase [NAD(+)], cytoplasmic (Gpd1)
2. Anteisopentacosanoyl-CoA + Glycerol 3-phosphate => Coenzyme A + LysoPA(a-25:0/0:0); catalysed by Glycerol-3-phosphate acyltransferase (Gpam)
3. LysoPA(a-25:0/0:0) + Heneicosanoyl-CoA => Coenzyme A + PA(a-25:0/21:0); catalysed by 1-Acyl-sn-glycerol-3-phosphate acyltransferase
4. PA(a-25:0/21:0) + Water => DG(a-25:0/21:0/0:0) + Phosphate; catalysed by Phosphatidate phosphatase
5. DG(a-25:0/21:0/0:0) + Anteisoheneicosanoyl-CoA => TG(a-25:0/21:0/a-21:0) + Coenzyme A; catalysed by Diacylglycerol O-acyltransferase

Proteins
Glycerol-3-phosphate dehydrogenase [NAD(+)], cytoplasmic (Gpd1, P13707)

Metabolites
Anteisoheneicosanoyl-CoA; Anteisopentacosanoyl-CoA; Coenzyme A; DG(a-25:0/21:0/0:0); Dihydroxyacetone phosphate; Glycerol 3-phosphate; Heneicosanoyl-CoA; Hydrogen Ion; LysoPA(a-25:0/0:0); NAD; NADH; PA(a-25:0/21:0); Phosphate; TG(a-25:0/21:0/a-21:0); Water

References
PMID 3027100, PMID 3755721, PMID 3015943, PMID 1721057, PMID 16682971, PMID 16141072, PMID 9299423, PMID 14656967, PMID 15367102, PMID 11792863, PMID 11138012, PMID 9789033